BtaSBML2964 (kaist-sbml/BtaSBML2964): Ubiquinone synthesis
Organism: Homo sapiens
10 reactions and 3 genes.

1. 3- (4-Hydroxyphenyl-)Lactate Formation
   4-hydroxyphenylpyruvate + H+ + NADH -> NAD+ + 4-hydroxyphenyllactate  (mitochondria)
   Evidence: PMID 11583838, 12232327

2. 4-Hydroxycinnamate Formation
   4-hydroxyphenyllactate -> H2O + 4-coumarate  (mitochondria)
   Evidence: PMID 11583838, 12232327

3. P-Coumaroyl Coenzyme A Formation, EC 6.2.1.12
   ATP + CoA + 4-coumarate -> AMP + PPi + 4-coumaroyl-CoA  (mitochondria)
   Evidence: PMID 11583838, 12232327

4. 4-Hydroxybenzoyl Coenzyme A Formation
   CoA + H2O + NAD+ + 4-coumaroyl-CoA -> acetyl-CoA + H+ + NADH + 4-hydroxybenzoyl-CoA  (mitochondria)
   Evidence: PMID 11583838, 12232327

5. 4-Hydroxybenzoate Formation
   H2O + 4-hydroxybenzoyl-CoA -> 4-hydroxybenzoate + CoA + H+  (mitochondria)
   Evidence: PMID 11583838, 12232327

6. Hydroxylation of 3-Decaprenyl-4-Hydroxybenzoate (NADH)
   3-decaprenyl-4-hydroxybenzoate + H+ + NADH + O2 -> 3,4-dihydroxy-5-all-trans-decaprenylbenzoate + H2O + NAD+  (mitochondria)
   Evidence: PMID 11051212

7. Ubiquinone Biosynthesis Monooxgenase Coq6
   2-methoxy-6-(all-trans-decaprenyl)phenol + O2 -> H2O + 2-Decaprenyl-6-Methoxy-1,4-Benzoquinone  (mitochondria)
   Genes: COQ6
   Evidence: PMID 11051212, 1965190, 7380842

8. Ubiquinone Biosynthesis Methyltransferase Coq5
   SAM + 2-Decaprenyl-6-Methoxy-1,4-Benzoquinone -> H+ + SAH + 2-Decaprenyl-6-Methoxy-3-Methyl-1,4-Benzoquinone  (mitochondria)
   Evidence: PMID 10777520, 1965190, 7380842

9. Ubiquinone Biosynthesis Coq7, EC 3.1.1.1
   H+ + NADPH + O2 + 2-Decaprenyl-6-Methoxy-3-Methyl-1,4-Benzoquinone -> H2O + NADP+ + 2-Decaprenyl-5-Hydroxy-6-Methoxy-3-Methyl-1,4-Benzoquinone  (mitochondria)
   Genes: COQ7
   Evidence: PMID 11051212, 1965190, 7380842

10. Methyltransferase Coq3
   SAM + 2-Decaprenyl-5-Hydroxy-6-Methoxy-3-Methyl-1,4-Benzoquinone -> H+ + SAH + ubiquinone  (mitochondria)
   Genes: COQ3
   Evidence: PMID 10777520, 11051212, 1965190, 7380842